SRR9205688.asm1 (Gibbons-Lab/2021_microbiome_course_data): Arginine and proline metabolism
Organism: an organism or community that the file does not name
26 reactions and 21 genes.
The model file names no subsystems; reactions are grouped by the subsystem or pathway that their identifiers have in BiGG, VMH, KEGG or MetaCyc, so a group may be only a fragment of its pathway.

reaction | equation | compartment | EC | gene rule | PMID
ABTA: 4-aminobutyrate transaminase | 4-Aminobutanoate + 2-Oxoglutarate => L-Glutamate + Succinic semialdehyde | cytosol | 2.6.1.19 | k141_46_131 | -
ACOTA: Acetylornithine transaminase | N2-Acetyl-L-ornithine + 2-Oxoglutarate <=> N-Acetyl-L-glutamate 5-semialdehyde + L-Glutamate | cytosol | 2.6.1.11 | k141_23_142 or k141_46_131 | -
AGPR: N-acetyl-g-glutamyl-phosphate reductase | N-Acetyl-L-glutamate 5-semialdehyde + NADP+ + Phosphate <=> N-Acetyl-L-glutamyl 5-phosphate + H+ + NADPH | cytosol | 1.2.1.38 | k141_46_159 | -
GLU5K: Glutamate 5-kinase | ATP + L-Glutamate => ADP + L-Glutamate 5-phosphate | cytosol | 2.7.2.11 | k141_25_63 or k141_25_64 | -
G5SD: Glutamate-5-semialdehyde dehydrogenase | L-Glutamate 5-phosphate + H+ + NADPH => L-Glutamate 5-semialdehyde + NADP+ + Phosphate | cytosol | 1.2.1.41 | k141_25_63 | -
G5SADs: L-glutamate 5-semialdehyde dehydratase (spontaneous) | L-Glutamate 5-semialdehyde => 1-Pyrroline-5-carboxylate + H2O + H+ | cytosol | - | none (spontaneous) | -
P5CR: Pyrroline-5-carboxylate reductase | 1-Pyrroline-5-carboxylate + 2 H+ + NADPH => NADP+ + L-Proline | cytosol | 1.5.1.2 | k141_24_166 | -
ORNCD: Ornithine cyclodeaminase | Ornithine <=> Ammonium + L-Proline | cytosol | 4.3.1.12 | k141_46_151 | -
P5CRx: Pyrroline-5-carboxylate reductase(nadh) | 1-Pyrroline-5-carboxylate + 2 H+ + NADH => NAD+ + L-Proline | cytosol | 1.5.1.2, 1.5.99.8 | k141_24_166 | -
ORNTA: Ornithine transaminase | 2-Oxoglutarate + Ornithine <=> L-Glutamate 5-semialdehyde + L-Glutamate | cytosol | 2.6.1.13 | k141_23_142 or k141_46_131 | -
G5SD2: Glutamate 5 semialdehyde dehydrogenase | L-Glutamate 5-phosphate + H+ + NADH => L-Glutamate 5-semialdehyde + NAD+ + Phosphate | cytosol | 1.2.1.41 | k141_25_63 | -
ACGK: Acetylglutamate kinase | N-Acetyl-L-glutamate + ATP => N-Acetyl-L-glutamyl 5-phosphate + ADP | cytosol | 2.7.2.8 | k141_46_129 | -
ACODA: Acetylornithine deacetylase | N2-Acetyl-L-ornithine + H2O => Acetate + Ornithine | cytosol | 3.5.1.14, 3.5.1.16 | k141_70_48 | -
OCBT: Ornithine carbamoyltransferase | Carbamoyl phosphate + Ornithine <=> L-Citrulline + H+ + Phosphate | cytosol | 2.1.3.3 | k141_37_190 or k141_46_130 | -
ARGSS: Argininosuccinate synthase | L-Aspartate + ATP + L-Citrulline => AMP + N(omega)-(L-Arginino)succinate + H+ + Diphosphate | cytosol | 6.3.4.5 | k141_46_127 or k141_46_160 | -
ARGSL: Argininosuccinate lyase | N(omega)-(L-Arginino)succinate <=> L-Arginine + Fumarate | cytosol | 4.3.2.1 | k141_46_127 | -
ARGDC: Arginine decarboxylase | L-Arginine + H+ => Agmatine + CO2 | cytosol | 4.1.1.19 | k141_24_70 | -
AGMT: Agmatinase | Agmatine + H2O => Putrescine + Urea | cytosol | 3.5.3.11 | k141_37_45 | -
PTRCTA: Putrescine Transaminase | 2-Oxoglutarate + Putrescine => 4-Aminobutanal + L-Glutamate | cytosol | 2.6.1.29, 2.6.1.82 | k141_23_142 | -
ARGR: Arginine racemase | L-Arginine <=> D-Arginine | cytosol | - | k141_67_41 | -
ORNDC: Ornithine Decarboxylase | H+ + Ornithine => CO2 + Putrescine | cytosol | 4.1.1.17 | k141_24_70 | -
AMPTASEPG: Aminopeptidase (pro-gly) | H2O + L-Prolinylglycine => Glycine + L-Proline | cytosol | - | k141_66_13 | -
CBPS: Carbamoyl-phosphate synthase (glutamine-hydrolysing) | 2 ATP + L-Glutamine + H2O + Bicarbonate => 2 ADP + Carbamoyl phosphate + L-Glutamate + 2 H+ + Phosphate | cytosol | 6.3.5.5 | k141_37_182 or k141_37_183 or k141_37_190 or (k141_37_182 and k141_37_183) | -
HPROb: L hydroxyproline reductase  NADP | L 1 Pyrroline 3 hydroxy 5 carboxylate + 2 H+ + NADPH <=> Trans 4 Hydroxy L proline + NADP+ | cytosol | 1.5.1.12, 1.5.1.2 | - | -
PHCD: L-1-pyrroline-3-hydroxy-5-carboxylate dehydrogenase | L 1 Pyrroline 3 hydroxy 5 carboxylate + 2 H2O + NAD+ => L erythro 4 Hydroxyglutamate + H+ + NADH | cytosol | 1.2.1.88, 1.5.1.12 | - | -
EHGLAT: L erythro 4 Hydroxyglutamate2 oxoglutarate aminotransferase | 2-Oxoglutarate + L erythro 4 Hydroxyglutamate => 4 Hydroxy 2 oxoglutarate + L-Glutamate | cytosol | 2.6.1.23 | k141_37_69 or k141_59_24 | -